One subsystem of modelPP_Inulinase (edkerk/pcSecYeastSpecies), a genome-scale metabolic model of Komagataella phaffii GS115: 6212 reactions and 186 genes (part 10 of 29).
The model file names no subsystems; reactions are grouped by the subsystem or pathway that their identifiers have in BiGG, VMH, KEGG or MetaCyc, so a group may be only a fragment of its pathway.

2138. export PAS_chr1-4_0514 subunit from m
   PAS_chr1-4_0514_subunit [mitochondrion] -> PAS_chr1-4_0514_subunit [cytoplasm]

2139. export PAS_chr1-4_0514 subunit from m
   PAS_chr1-4_0514_subunit [mitochondrion] -> PAS_chr1-4_0514_subunit [cytoplasm]

2140. Importing PAS_chr1-4_0538 into p
   PAS_chr1-4_0538_peptide [cytoplasm] -> PAS_chr1-4_0538_peptide [peroxisome]

2141. export PAS_chr1-4_0538 subunit from p
   PAS_chr1-4_0538_subunit [peroxisome] -> PAS_chr1-4_0538_subunit [cytoplasm]

2142. export PAS_chr1-4_0538 subunit from p
   PAS_chr1-4_0538_subunit [peroxisome] -> PAS_chr1-4_0538_subunit [cytoplasm]

2143. Importing PAS_chr1-4_0558 into m
   PAS_chr1-4_0558_peptide [cytoplasm] -> PAS_chr1-4_0558_peptide [mitochondrion]

2144. export PAS_chr1-4_0558 subunit from m
   PAS_chr1-4_0558_subunit [mitochondrion] -> PAS_chr1-4_0558_subunit [cytoplasm]

2145. export PAS_chr1-4_0558 subunit from m
   PAS_chr1-4_0558_subunit [mitochondrion] -> PAS_chr1-4_0558_subunit [cytoplasm]

2146. Importing PAS_chr1-4_0570 into vm
   PAS_chr1-4_0570_peptide [cytoplasm] -> PAS_chr1-4_0570_peptide [vacuolar membrane]

2147. export PAS_chr1-4_0570 subunit from vm
   PAS_chr1-4_0570_subunit [vacuolar membrane] -> PAS_chr1-4_0570_subunit [cytoplasm]

2148. export PAS_chr1-4_0570 subunit from vm
   PAS_chr1-4_0570_subunit [vacuolar membrane] -> PAS_chr1-4_0570_subunit [cytoplasm]

2149. Importing PAS_chr1-4_0575 into m
   PAS_chr1-4_0575_peptide [cytoplasm] -> PAS_chr1-4_0575_peptide [mitochondrion]

2150. export PAS_chr1-4_0575 subunit from m
   PAS_chr1-4_0575_subunit [mitochondrion] -> PAS_chr1-4_0575_subunit [cytoplasm]

2151. export PAS_chr1-4_0575 subunit from m
   PAS_chr1-4_0575_subunit [mitochondrion] -> PAS_chr1-4_0575_subunit [cytoplasm]

2152. Importing PAS_chr1-4_0593 into m
   PAS_chr1-4_0593_peptide [cytoplasm] -> PAS_chr1-4_0593_peptide [mitochondrion]

2153. export PAS_chr1-4_0593 subunit from m
   PAS_chr1-4_0593_subunit [mitochondrion] -> PAS_chr1-4_0593_subunit [cytoplasm]

2154. export PAS_chr1-4_0593 subunit from m
   PAS_chr1-4_0593_subunit [mitochondrion] -> PAS_chr1-4_0593_subunit [cytoplasm]

2155. PAS_chr1-4_0601_Post_translation_PSTA_sec_BIP_NEFS_complex
   14 H2O [cytoplasm] + 14 ATP [cytoplasm] + PAS_chr1-4_0601_translocate_3 [cytoplasm] -> 14 H+ [cytoplasm] + 14 Phosphate [cytoplasm] + 14 ADP [cytoplasm] + PAS_chr1-4_0601 [endoplasmic reticulum]

2156. PAS_chr1-4_0601_Signal peptidase
   H2O [cytoplasm] + PAS_chr1-4_0601_translocate_3 [cytoplasm] -> PAS_chr1-4_0601 [endoplasmic reticulum] + PAS_chr1-4_0601_sp [endoplasmic reticulum]

2157. PAS_chr1-4_0601_export sp to cytosol
   PAS_chr1-4_0601_sp [endoplasmic reticulum] -> PAS_chr1-4_0601_sp [cytoplasm]

2158. PAS_chr1-4_0601_M9_Survaliancecplx formation of misfoled protein_Yos9p_Hrd1p_Hrd3p
   8 Ubiquitin_for_Transfer [cytoplasm] + PAS_chr1-4_0601_M9_misf_G5 [endoplasmic reticulum] -> 8 Ubiquitin [cytoplasm] + PAS_chr1-4_0601_M9_misf_G6 [cytoplasm]

2159. PAS chr1-4 0601 M9 ERAD sec Dsk2p Rad23p Png1p Uba1p complex
   PAS_chr1-4_0601_M9_misf_G6 [cytoplasm] -> 2 N-Acetyl-D-glucosamine 1-phosphate [cytoplasm] + 7 D-Mannose [endoplasmic reticulum] + PAS_chr1-4_0601_misfolding [cytoplasm]

2160. PAS_chr1-4_0601_M8_COPII_common_ERGLA_Sec12p_Sar1p_Sec23p_Sec24p_Erv29p COPII formation
   PAS_chr1-4_0601_M8_COP_coated [endoplasmic reticulum] -> PAS_chr1-4_0601_M8_COP_coated [cytoplasm]

2161. PAS_chr1-4_0601_M8_COPII_common_ERGLA_Ypt1p_Uso1p_bug1p_Bet3p_Bet5p_Trs20p_Trs23p_Trs31p_Trs33p COPII fusion
   H2O [cytoplasm] + GTP [cytoplasm] + PAS_chr1-4_0601_M8_COP_coated [cytoplasm] -> H+ [cytoplasm] + Phosphate [cytoplasm] + GDP [cytoplasm] + PAS_chr1-4_0601_M8 [Golgi]

2162. PAS chr1-4 0601 M8 GNG G4 mature LDSV Arf1p Sec3p Sec5p Sec6p Sec8p Sec10p Sec15p Exo70p Exo84p Sec4p Chc1p Clc1p
   H2O [cytoplasm] + GTP [cytoplasm] + PAS_chr1-4_0601_M8_GNG_G4_mature [Golgi] -> H+ [cytoplasm] + Phosphate [cytoplasm] + GDP [cytoplasm] + PAS_chr1-4_0601_folding [cell envelope]

2163. ARGt2r_no_1_fwd_complex_formation
   PAS_chr1-4_0601_folding [cell envelope] -> ARGt2r_no_1_fwd_complex [cytoplasm]

2164. ARGt2r_no_1_rvs_complex_formation
   PAS_chr1-4_0601_folding [cell envelope] -> ARGt2r_no_1_rvs_complex [cytoplasm]

2165. ASPt2r_no_2_fwd_complex_formation
   PAS_chr1-4_0601_folding [cell envelope] -> ASPt2r_no_2_fwd_complex [cytoplasm]

2166. ASPt2r_no_2_rvs_complex_formation
   PAS_chr1-4_0601_folding [cell envelope] -> ASPt2r_no_2_rvs_complex [cytoplasm]

2167. GLUt2r_no_3_fwd_complex_formation
   PAS_chr1-4_0601_folding [cell envelope] -> GLUt2r_no_3_fwd_complex [cytoplasm]

2168. GLUt2r_no_3_rvs_complex_formation
   PAS_chr1-4_0601_folding [cell envelope] -> GLUt2r_no_3_rvs_complex [cytoplasm]

2169. ORNt2r_no_2_fwd_complex_formation
   PAS_chr1-4_0601_folding [cell envelope] -> ORNt2r_no_2_fwd_complex [cytoplasm]

2170. ORNt2r_no_2_rvs_complex_formation
   PAS_chr1-4_0601_folding [cell envelope] -> ORNt2r_no_2_rvs_complex [cytoplasm]

2171. SERt2r_no_4_fwd_complex_formation
   PAS_chr1-4_0601_folding [cell envelope] -> SERt2r_no_4_fwd_complex [cytoplasm]

2172. SERt2r_no_4_rvs_complex_formation
   PAS_chr1-4_0601_folding [cell envelope] -> SERt2r_no_4_rvs_complex [cytoplasm]

2173. Importing PAS_chr1-4_0615 into m
   PAS_chr1-4_0615_peptide [cytoplasm] -> PAS_chr1-4_0615_peptide [mitochondrion]

2174. export PAS_chr1-4_0615 subunit from m
   PAS_chr1-4_0615_subunit [mitochondrion] -> PAS_chr1-4_0615_subunit [cytoplasm]

2175. export PAS_chr1-4_0615 subunit from m
   PAS_chr1-4_0615_subunit [mitochondrion] -> PAS_chr1-4_0615_subunit [cytoplasm]

2176. PAS_chr1-4_0617_Post_translation_PSTA_sec_BIP_NEFS_complex
   15 H2O [cytoplasm] + 15 ATP [cytoplasm] + PAS_chr1-4_0617_translocate_3 [cytoplasm] -> 15 H+ [cytoplasm] + 15 Phosphate [cytoplasm] + 15 ADP [cytoplasm] + PAS_chr1-4_0617 [endoplasmic reticulum]

2177. PAS_chr1-4_0617_Signal peptidase
   H2O [cytoplasm] + PAS_chr1-4_0617_translocate_3 [cytoplasm] -> PAS_chr1-4_0617 [endoplasmic reticulum] + PAS_chr1-4_0617_sp [endoplasmic reticulum]

2178. PAS_chr1-4_0617_export sp to cytosol
   PAS_chr1-4_0617_sp [endoplasmic reticulum] -> PAS_chr1-4_0617_sp [cytoplasm]

2179. PAS chr1-4 0617 M9 ERADM sec Sbh1p Sss1p Ssh1p Cdc48p Ubx2p Ufd1p Npl4p complex
   8 Ubiquitin_for_Transfer [cytoplasm] + PAS_chr1-4_0617_M9_misf_G5 [endoplasmic reticulum] -> 8 Ubiquitin [cytoplasm] + PAS_chr1-4_0617_M9_misf_G6 [cytoplasm]

2180. PAS chr1-4 0617 M9 ERAD sec Dsk2p Rad23p Png1p Uba1p complex
   PAS_chr1-4_0617_M9_misf_G6 [cytoplasm] -> 2 N-Acetyl-D-glucosamine 1-phosphate [cytoplasm] + 7 D-Mannose [endoplasmic reticulum] + PAS_chr1-4_0617_misfolding [cytoplasm]

2181. PAS_chr1-4_0617_M8_COPII_common_ERGLA_Sec12p_Sar1p_Sec23p_Sec24p_Erv29p COPII formation
   PAS_chr1-4_0617_M8_COP_coated [endoplasmic reticulum] -> PAS_chr1-4_0617_M8_COP_coated [cytoplasm]

2182. PAS_chr1-4_0617_M8_COPII_common_ERGLA_Ypt1p_Uso1p_bug1p_Bet3p_Bet5p_Trs20p_Trs23p_Trs31p_Trs33p COPII fusion
   H2O [cytoplasm] + GTP [cytoplasm] + PAS_chr1-4_0617_M8_COP_coated [cytoplasm] -> H+ [cytoplasm] + Phosphate [cytoplasm] + GDP [cytoplasm] + PAS_chr1-4_0617_M8 [Golgi]

2183. PAS chr1-4 0617 M8 GNG G4 mature GLER COPI formation Arf1p Gea2p Rer1p Erd2p Cop1p Sec26p Sec27p Sec21p Ret2p Sec28p Ret3p
   2 H2O [cytoplasm] + 2 GTP [cytoplasm] + PAS_chr1-4_0617_M8_GNG_G4_mature [Golgi] -> 2 H+ [cytoplasm] + 2 Phosphate [cytoplasm] + 2 GDP [cytoplasm] + PAS_chr1-4_0617_M8_GNG_G4_mature_COPI_G1 [cytoplasm]

2184. PAS chr1-4 0617 M8 GNG G4 mature GLER COPI uncoating and fission Rer1p Ret2p Cop1p Sec27p Sec21p Bet1p
   PAS_chr1-4_0617_M8_GNG_G4_mature_COPI_G1 [cytoplasm] -> PAS_chr1-4_0617_mature [endoplasmic reticulum]

2185. PAS_chr1-4_0617_M8_GNG_G4_mature_GLER3_final demand
   PAS_chr1-4_0617_mature [endoplasmic reticulum] -> PAS_chr1-4_0617_folding [endoplasmic reticulum membrane]

2186. PI34BP4P_PP_no_1_fwd_complex_formation
   PAS_chr1-4_0617_folding [endoplasmic reticulum membrane] -> PI34BP4P_PP_no_1_fwd_complex [cytoplasm]

2187. PI35BP5P_PP_no_1_fwd_complex_formation
   PAS_chr1-4_0617_folding [endoplasmic reticulum membrane] -> PI35BP5P_PP_no_1_fwd_complex [cytoplasm]

2188. PI4PP_no_1_fwd_complex_formation
   PAS_chr1-4_0617_folding [endoplasmic reticulum membrane] -> PI4PP_no_1_fwd_complex [cytoplasm]

2189. PI1456PP_no_1_fwd_complex_formation
   PAS_chr1-4_0617_folding [endoplasmic reticulum membrane] -> PI1456PP_no_1_fwd_complex [cytoplasm]

2190. PAS_chr1-4_0619_Post_translation_PSTA_sec_BIP_NEFS_complex
   38 H2O [cytoplasm] + 38 ATP [cytoplasm] + PAS_chr1-4_0619_translocate_3 [cytoplasm] -> 38 H+ [cytoplasm] + 38 Phosphate [cytoplasm] + 38 ADP [cytoplasm] + PAS_chr1-4_0619 [endoplasmic reticulum]

2191. PAS_chr1-4_0619_Signal peptidase
   H2O [cytoplasm] + PAS_chr1-4_0619_translocate_3 [cytoplasm] -> PAS_chr1-4_0619 [endoplasmic reticulum] + PAS_chr1-4_0619_sp [endoplasmic reticulum]

2192. PAS_chr1-4_0619_export sp to cytosol
   PAS_chr1-4_0619_sp [endoplasmic reticulum] -> PAS_chr1-4_0619_sp [cytoplasm]

2193. PAS_chr1-4_0619_M9_Survaliancecplx formation of misfoled protein_Yos9p_Hrd1p_Hrd3p
   8 Ubiquitin_for_Transfer [cytoplasm] + PAS_chr1-4_0619_M9_misf_G5 [endoplasmic reticulum] -> 8 Ubiquitin [cytoplasm] + PAS_chr1-4_0619_M9_misf_G6 [cytoplasm]

2194. PAS chr1-4 0619 M9 ERAD sec Dsk2p Rad23p Png1p Uba1p complex
   PAS_chr1-4_0619_M9_misf_G6 [cytoplasm] -> 4 N-Acetyl-D-glucosamine 1-phosphate [cytoplasm] + 14 D-Mannose [endoplasmic reticulum] + PAS_chr1-4_0619_misfolding [cytoplasm]

2195. PAS_chr1-4_0619_M8_COPII_common_ERGLA_Sec12p_Sar1p_Sec23p_Sec24p_Erv29p COPII formation
   PAS_chr1-4_0619_M8_COP_coated [endoplasmic reticulum] -> PAS_chr1-4_0619_M8_COP_coated [cytoplasm]

2196. PAS_chr1-4_0619_M8_COPII_common_ERGLA_Ypt1p_Uso1p_bug1p_Bet3p_Bet5p_Trs20p_Trs23p_Trs31p_Trs33p COPII fusion
   H2O [cytoplasm] + GTP [cytoplasm] + PAS_chr1-4_0619_M8_COP_coated [cytoplasm] -> H+ [cytoplasm] + Phosphate [cytoplasm] + GDP [cytoplasm] + PAS_chr1-4_0619_M8 [Golgi]

2197. PAS chr1-4 0619 M8 GNG G4 mature LDSV Arf1p Sec3p Sec5p Sec6p Sec8p Sec10p Sec15p Exo70p Exo84p Sec4p Chc1p Clc1p
   H2O [cytoplasm] + GTP [cytoplasm] + PAS_chr1-4_0619_M8_GNG_G4_mature [Golgi] -> H+ [cytoplasm] + Phosphate [cytoplasm] + GDP [cytoplasm] + PAS_chr1-4_0619_folding [cell envelope]

2198. GTHRDabcv_no_1_fwd_complex_formation
   PAS_chr1-4_0619_folding [cell envelope] -> GTHRDabcv_no_1_fwd_complex [cytoplasm]

2199. Importing PAS_chr1-4_0632 into m
   PAS_chr1-4_0632_peptide [cytoplasm] -> PAS_chr1-4_0632_peptide [mitochondrion]

2200. export PAS_chr1-4_0632 subunit from m
   PAS_chr1-4_0632_subunit [mitochondrion] -> PAS_chr1-4_0632_subunit [cytoplasm]

2201. export PAS_chr1-4_0632 subunit from m
   PAS_chr1-4_0632_subunit [mitochondrion] -> PAS_chr1-4_0632_subunit [cytoplasm]

2202. Importing PAS_chr1-4_0645 into n
   PAS_chr1-4_0645_peptide [cytoplasm] -> PAS_chr1-4_0645_peptide [nucleus]

2203. export PAS_chr1-4_0645 subunit from n
   PAS_chr1-4_0645_subunit [nucleus] -> PAS_chr1-4_0645_subunit [cytoplasm]

2204. export PAS_chr1-4_0645 subunit from n
   PAS_chr1-4_0645_subunit [nucleus] -> PAS_chr1-4_0645_subunit [cytoplasm]

2205. Importing PAS_chr1-4_0663 into p
   PAS_chr1-4_0663_peptide [cytoplasm] -> PAS_chr1-4_0663_peptide [peroxisome]

2206. export PAS_chr1-4_0663 subunit from p
   PAS_chr1-4_0663_subunit [peroxisome] -> PAS_chr1-4_0663_subunit [cytoplasm]

2207. export PAS_chr1-4_0663 subunit from p
   PAS_chr1-4_0663_subunit [peroxisome] -> PAS_chr1-4_0663_subunit [cytoplasm]

2208. PAS_chr1-4_0673_Post_translation_PSTA_sec_BIP_NEFS_complex
   7 H2O [cytoplasm] + 7 ATP [cytoplasm] + PAS_chr1-4_0673_translocate_3 [cytoplasm] -> 7 H+ [cytoplasm] + 7 Phosphate [cytoplasm] + 7 ADP [cytoplasm] + PAS_chr1-4_0673 [endoplasmic reticulum]

2209. PAS_chr1-4_0673_Signal peptidase
   H2O [cytoplasm] + PAS_chr1-4_0673_translocate_3 [cytoplasm] -> PAS_chr1-4_0673 [endoplasmic reticulum] + PAS_chr1-4_0673_sp [endoplasmic reticulum]

2210. PAS_chr1-4_0673_export sp to cytosol
   PAS_chr1-4_0673_sp [endoplasmic reticulum] -> PAS_chr1-4_0673_sp [cytoplasm]

2211. PAS_chr1-4_0673_ERADM_sec_Sbh1p_Sss1p_Ssh1p_Cdc48p_Ubx2p_Ufd1p_Npl4p_complex
   8 Ubiquitin_for_Transfer [cytoplasm] + PAS_chr1-4_0673_misf_G5 [endoplasmic reticulum] -> 8 Ubiquitin [cytoplasm] + PAS_chr1-4_0673_misf_G6 [cytoplasm]

2212. PAS_chr1-4_0673_COPII_common_ERGLA_Sec12p_Sar1p_Sec23p_Sec24p_Erv29p COPII formation
   PAS_chr1-4_0673_COP_coated [endoplasmic reticulum] -> PAS_chr1-4_0673_COP_coated [cytoplasm]

2213. PAS_chr1-4_0673_COPII_common_ERGLA_Ypt1p_Uso1p_bug1p_Bet3p_Bet5p_Trs20p_Trs23p_Trs31p_Trs33p COPII fusion
   H2O [cytoplasm] + GTP [cytoplasm] + PAS_chr1-4_0673_COP_coated [cytoplasm] -> H+ [cytoplasm] + Phosphate [cytoplasm] + GDP [cytoplasm] + PAS_chr1-4_0673 [Golgi]

2214. PAS chr1-4 0673 mature GLER COPI formation Arf1p Gea2p Rer1p Erd2p Cop1p Sec26p Sec27p Sec21p Ret2p Sec28p Ret3p
   2 H2O [cytoplasm] + 2 GTP [cytoplasm] + PAS_chr1-4_0673_mature [Golgi] -> 2 H+ [cytoplasm] + 2 Phosphate [cytoplasm] + 2 GDP [cytoplasm] + PAS_chr1-4_0673_mature_COPI_G1 [cytoplasm]

2215. PAS chr1-4 0673 mature GLER COPI uncoating and fission Rer1p Ret2p Cop1p Sec27p Sec21p Bet1p
   PAS_chr1-4_0673_mature_COPI_G1 [cytoplasm] -> PAS_chr1-4_0673_mature [endoplasmic reticulum]

2216. PAS_chr1-4_0673_mature_GLER3_final demand
   PAS_chr1-4_0673_mature [endoplasmic reticulum] -> PAS_chr1-4_0673_folding [endoplasmic reticulum membrane]

2217. DEDOLS_no_1_fwd_complex_formation
   PAS_chr1-4_0673_folding [endoplasmic reticulum membrane] -> DEDOLS_no_1_fwd_complex [cytoplasm]

2218. DEDOLS_no_1_rvs_complex_formation
   PAS_chr1-4_0673_folding [endoplasmic reticulum membrane] -> DEDOLS_no_1_rvs_complex [cytoplasm]

2219. 3OASTO_no_1_fwd_complex_formation
   PAS_chr1-4_0673_folding [endoplasmic reticulum membrane] -> 3OASTO_no_1_fwd_complex [cytoplasm]

2220. 3OASTO_no_1_rvs_complex_formation
   PAS_chr1-4_0673_folding [endoplasmic reticulum membrane] -> 3OASTO_no_1_rvs_complex [cytoplasm]

2221. Importing PAS_chr1-4_0675 into m
   PAS_chr1-4_0675_peptide [cytoplasm] -> PAS_chr1-4_0675_peptide [mitochondrion]

2222. export PAS_chr1-4_0675 subunit from m
   PAS_chr1-4_0675_subunit [mitochondrion] -> PAS_chr1-4_0675_subunit [cytoplasm]

2223. export PAS_chr1-4_0675 subunit from m
   PAS_chr1-4_0675_subunit [mitochondrion] -> PAS_chr1-4_0675_subunit [cytoplasm]

2224. PAS_chr1-4_0685_Post_translation_PSTA_sec_BIP_NEFS_complex
   19 H2O [cytoplasm] + 19 ATP [cytoplasm] + PAS_chr1-4_0685_translocate_3 [cytoplasm] -> 19 H+ [cytoplasm] + 19 Phosphate [cytoplasm] + 19 ADP [cytoplasm] + PAS_chr1-4_0685 [endoplasmic reticulum]

2225. PAS_chr1-4_0685_Signal peptidase
   H2O [cytoplasm] + PAS_chr1-4_0685_translocate_3 [cytoplasm] -> PAS_chr1-4_0685 [endoplasmic reticulum] + PAS_chr1-4_0685_sp [endoplasmic reticulum]

2226. PAS_chr1-4_0685_export sp to cytosol
   PAS_chr1-4_0685_sp [endoplasmic reticulum] -> PAS_chr1-4_0685_sp [cytoplasm]

2227. PAS chr1-4 0685 M9 ERADM sec Sbh1p Sss1p Ssh1p Cdc48p Ubx2p Ufd1p Npl4p complex
   8 Ubiquitin_for_Transfer [cytoplasm] + PAS_chr1-4_0685_M9_misf_G5 [endoplasmic reticulum] -> 8 Ubiquitin [cytoplasm] + PAS_chr1-4_0685_M9_misf_G6 [cytoplasm]

2228. PAS chr1-4 0685 M9 ERAD sec Dsk2p Rad23p Png1p Uba1p complex
   PAS_chr1-4_0685_M9_misf_G6 [cytoplasm] -> 2 N-Acetyl-D-glucosamine 1-phosphate [cytoplasm] + 7 D-Mannose [endoplasmic reticulum] + PAS_chr1-4_0685_misfolding [cytoplasm]

2229. PAS_chr1-4_0685_M8_COPII_common_ERGLA_Sec12p_Sar1p_Sec23p_Sec24p_Erv29p COPII formation
   PAS_chr1-4_0685_M8_COP_coated [endoplasmic reticulum] -> PAS_chr1-4_0685_M8_COP_coated [cytoplasm]

2230. PAS_chr1-4_0685_M8_COPII_common_ERGLA_Ypt1p_Uso1p_bug1p_Bet3p_Bet5p_Trs20p_Trs23p_Trs31p_Trs33p COPII fusion
   H2O [cytoplasm] + GTP [cytoplasm] + PAS_chr1-4_0685_M8_COP_coated [cytoplasm] -> H+ [cytoplasm] + Phosphate [cytoplasm] + GDP [cytoplasm] + PAS_chr1-4_0685_M8 [Golgi]

2231. PAS chr1-4 0685 M8 GNG G4 mature GLER COPI formation Arf1p Gea2p Rer1p Erd2p Cop1p Sec26p Sec27p Sec21p Ret2p Sec28p Ret3p
   2 H2O [cytoplasm] + 2 GTP [cytoplasm] + PAS_chr1-4_0685_M8_GNG_G4_mature [Golgi] -> 2 H+ [cytoplasm] + 2 Phosphate [cytoplasm] + 2 GDP [cytoplasm] + PAS_chr1-4_0685_M8_GNG_G4_mature_COPI_G1 [cytoplasm]

2232. PAS chr1-4 0685 M8 GNG G4 mature GLER COPI uncoating and fission Rer1p Ret2p Cop1p Sec27p Sec21p Bet1p
   PAS_chr1-4_0685_M8_GNG_G4_mature_COPI_G1 [cytoplasm] -> PAS_chr1-4_0685_mature [endoplasmic reticulum]

2233. PAS_chr1-4_0685_M8_GNG_G4_mature_GLER3_final demand
   PAS_chr1-4_0685_mature [endoplasmic reticulum] -> PAS_chr1-4_0685_folding [endoplasmic reticulum membrane]

2234. PAS_chr1-4_0696_Post_translation_PSTA_sec_BIP_NEFS_complex
   15 H2O [cytoplasm] + 15 ATP [cytoplasm] + PAS_chr1-4_0696_translocate_3 [cytoplasm] -> 15 H+ [cytoplasm] + 15 Phosphate [cytoplasm] + 15 ADP [cytoplasm] + PAS_chr1-4_0696 [endoplasmic reticulum]

2235. PAS_chr1-4_0696_Signal peptidase
   H2O [cytoplasm] + PAS_chr1-4_0696_translocate_3 [cytoplasm] -> PAS_chr1-4_0696 [endoplasmic reticulum] + PAS_chr1-4_0696_sp [endoplasmic reticulum]

2236. PAS_chr1-4_0696_export sp to cytosol
   PAS_chr1-4_0696_sp [endoplasmic reticulum] -> PAS_chr1-4_0696_sp [cytoplasm]

2237. PAS_chr1-4_0696_M9_Survaliancecplx formation of misfoled protein_Yos9p_Hrd1p_Hrd3p
   8 Ubiquitin_for_Transfer [cytoplasm] + PAS_chr1-4_0696_M9_misf_G5 [endoplasmic reticulum] -> 8 Ubiquitin [cytoplasm] + PAS_chr1-4_0696_M9_misf_G6 [cytoplasm]

2238. PAS chr1-4 0696 M9 ERAD sec Dsk2p Rad23p Png1p Uba1p complex
   PAS_chr1-4_0696_M9_misf_G6 [cytoplasm] -> 2 N-Acetyl-D-glucosamine 1-phosphate [cytoplasm] + 7 D-Mannose [endoplasmic reticulum] + PAS_chr1-4_0696_misfolding [cytoplasm]

2239. PAS_chr1-4_0696_M8_COPII_common_ERGLA_Sec12p_Sar1p_Sec23p_Sec24p_Erv29p COPII formation
   PAS_chr1-4_0696_M8_COP_coated [endoplasmic reticulum] -> PAS_chr1-4_0696_M8_COP_coated [cytoplasm]

2240. PAS_chr1-4_0696_M8_COPII_common_ERGLA_Ypt1p_Uso1p_bug1p_Bet3p_Bet5p_Trs20p_Trs23p_Trs31p_Trs33p COPII fusion
   H2O [cytoplasm] + GTP [cytoplasm] + PAS_chr1-4_0696_M8_COP_coated [cytoplasm] -> H+ [cytoplasm] + Phosphate [cytoplasm] + GDP [cytoplasm] + PAS_chr1-4_0696_M8 [Golgi]

2241. PAS chr1-4 0696 M8 GNG G4 mature transportFromGolgiToOthercompartment
   PAS_chr1-4_0696_M8_GNG_G4_mature [Golgi] -> PAS_chr1-4_0696_folding [Golgi membrane]

2242. BMTer_no_13_fwd_complex_formation
   PAS_chr1-4_0696_folding [Golgi membrane] -> BMTer_no_13_fwd_complex [cytoplasm]

2243. GPIMTer_no_12_fwd_complex_formation
   PAS_chr1-4_0696_folding [Golgi membrane] -> GPIMTer_no_12_fwd_complex [cytoplasm]

2244. H5MTer_no_12_fwd_complex_formation
   PAS_chr1-4_0696_folding [Golgi membrane] -> H5MTer_no_12_fwd_complex [cytoplasm]

2245. H6MTer_no_13_fwd_complex_formation
   PAS_chr1-4_0696_folding [Golgi membrane] -> H6MTer_no_13_fwd_complex [cytoplasm]

2246. H6MTer_no_13_rvs_complex_formation
   PAS_chr1-4_0696_folding [Golgi membrane] -> H6MTer_no_13_rvs_complex [cytoplasm]

2247. Importing PAS_chr1-4_0703 into n
   PAS_chr1-4_0703_peptide [cytoplasm] -> PAS_chr1-4_0703_peptide [nucleus]

2248. export PAS_chr1-4_0703 subunit from n
   PAS_chr1-4_0703_subunit [nucleus] -> PAS_chr1-4_0703_subunit [cytoplasm]

2249. export PAS_chr1-4_0703 subunit from n
   PAS_chr1-4_0703_subunit [nucleus] -> PAS_chr1-4_0703_subunit [cytoplasm]

2250. PAS_chr2-1_0049_Post_translation_PSTA_sec_BIP_NEFS_complex
   15 H2O [cytoplasm] + 15 ATP [cytoplasm] + PAS_chr2-1_0049_translocate_3 [cytoplasm] -> 15 H+ [cytoplasm] + 15 Phosphate [cytoplasm] + 15 ADP [cytoplasm] + PAS_chr2-1_0049 [endoplasmic reticulum]

2251. PAS_chr2-1_0049_Signal peptidase
   H2O [cytoplasm] + PAS_chr2-1_0049_translocate_3 [cytoplasm] -> PAS_chr2-1_0049 [endoplasmic reticulum] + PAS_chr2-1_0049_sp [endoplasmic reticulum]

2252. PAS_chr2-1_0049_export sp to cytosol
   PAS_chr2-1_0049_sp [endoplasmic reticulum] -> PAS_chr2-1_0049_sp [cytoplasm]

2253. PAS_chr2-1_0049_M9_Survaliancecplx formation of misfoled protein_Yos9p_Hrd1p_Hrd3p
   8 Ubiquitin_for_Transfer [cytoplasm] + PAS_chr2-1_0049_M9_misf_G5 [endoplasmic reticulum] -> 8 Ubiquitin [cytoplasm] + PAS_chr2-1_0049_M9_misf_G6 [cytoplasm]

2254. PAS chr2-1 0049 M9 ERAD sec Dsk2p Rad23p Png1p Uba1p complex
   PAS_chr2-1_0049_M9_misf_G6 [cytoplasm] -> 2 N-Acetyl-D-glucosamine 1-phosphate [cytoplasm] + 7 D-Mannose [endoplasmic reticulum] + PAS_chr2-1_0049_misfolding [cytoplasm]

2255. PAS_chr2-1_0049_M8_COPII_common_ERGLA_Sec12p_Sar1p_Sec23p_Sec24p_Erv29p COPII formation
   PAS_chr2-1_0049_M8_COP_coated [endoplasmic reticulum] -> PAS_chr2-1_0049_M8_COP_coated [cytoplasm]

2256. PAS_chr2-1_0049_M8_COPII_common_ERGLA_Ypt1p_Uso1p_bug1p_Bet3p_Bet5p_Trs20p_Trs23p_Trs31p_Trs33p COPII fusion
   H2O [cytoplasm] + GTP [cytoplasm] + PAS_chr2-1_0049_M8_COP_coated [cytoplasm] -> H+ [cytoplasm] + Phosphate [cytoplasm] + GDP [cytoplasm] + PAS_chr2-1_0049_M8 [Golgi]

2257. PAS chr2-1 0049 M8 GNG G4 mature LDSV Arf1p Sec3p Sec5p Sec6p Sec8p Sec10p Sec15p Exo70p Exo84p Sec4p Chc1p Clc1p
   H2O [cytoplasm] + GTP [cytoplasm] + PAS_chr2-1_0049_M8_GNG_G4_mature [Golgi] -> H+ [cytoplasm] + Phosphate [cytoplasm] + GDP [cytoplasm] + PAS_chr2-1_0049_folding [cell envelope]

2258. CRNt_no_1_fwd_complex_formation
   PAS_chr2-1_0049_folding [cell envelope] -> CRNt_no_1_fwd_complex [cytoplasm]

2259. CRNt_no_1_rvs_complex_formation
   PAS_chr2-1_0049_folding [cell envelope] -> CRNt_no_1_rvs_complex [cytoplasm]

2260. PAS_chr2-1_0055_Post_translation_PSTA_sec_BIP_NEFS_complex
   18 H2O [cytoplasm] + 18 ATP [cytoplasm] + PAS_chr2-1_0055_translocate_3 [cytoplasm] -> 18 H+ [cytoplasm] + 18 Phosphate [cytoplasm] + 18 ADP [cytoplasm] + PAS_chr2-1_0055 [endoplasmic reticulum]

2261. PAS_chr2-1_0055_Signal peptidase
   H2O [cytoplasm] + PAS_chr2-1_0055_translocate_3 [cytoplasm] -> PAS_chr2-1_0055 [endoplasmic reticulum] + PAS_chr2-1_0055_sp [endoplasmic reticulum]

2262. PAS_chr2-1_0055_export sp to cytosol
   PAS_chr2-1_0055_sp [endoplasmic reticulum] -> PAS_chr2-1_0055_sp [cytoplasm]

2263. PAS_chr2-1_0055_OG_M1_Survaliancecplx formation of misfoled protein_Yos9p_Hrd1p_Hrd3p
   8 Ubiquitin_for_Transfer [cytoplasm] + PAS_chr2-1_0055_OG_M1_misf_G5 [endoplasmic reticulum] -> 8 Ubiquitin [cytoplasm] + PAS_chr2-1_0055_OG_M1_misf_G6 [cytoplasm]

2264. PAS chr2-1 0055 OG M1 ERAD sec Dsk2p Rad23p Png1p Uba1p complex
   PAS_chr2-1_0055_OG_M1_misf_G6 [cytoplasm] -> D-Mannose [endoplasmic reticulum] + PAS_chr2-1_0055_misfolding [cytoplasm]

2265. PAS_chr2-1_0055_OG_M1_COPII_common_ERGLA_Sec12p_Sar1p_Sec23p_Sec24p_Erv29p COPII formation
   PAS_chr2-1_0055_OG_M1_COP_coated [endoplasmic reticulum] -> PAS_chr2-1_0055_OG_M1_COP_coated [cytoplasm]

2266. PAS_chr2-1_0055_OG_M1_COPII_common_ERGLA_Ypt1p_Uso1p_bug1p_Bet3p_Bet5p_Trs20p_Trs23p_Trs31p_Trs33p COPII fusion
   H2O [cytoplasm] + GTP [cytoplasm] + PAS_chr2-1_0055_OG_M1_COP_coated [cytoplasm] -> H+ [cytoplasm] + Phosphate [cytoplasm] + GDP [cytoplasm] + PAS_chr2-1_0055_OG_M1 [Golgi]

2267. PAS chr2-1 0055 OG M1 GOG G1 mature LDSV Arf1p Sec3p Sec5p Sec6p Sec8p Sec10p Sec15p Exo70p Exo84p Sec4p Chc1p Clc1p
   H2O [cytoplasm] + GTP [cytoplasm] + PAS_chr2-1_0055_OG_M1_GOG_G1_mature [Golgi] -> H+ [cytoplasm] + Phosphate [cytoplasm] + GDP [cytoplasm] + PAS_chr2-1_0055_folding [cell envelope]

2268. UREA2t2_no_1_fwd_complex_formation
   PAS_chr2-1_0055_folding [cell envelope] -> UREA2t2_no_1_fwd_complex [cytoplasm]

2269. UREA2t2_no_1_rvs_complex_formation
   PAS_chr2-1_0055_folding [cell envelope] -> UREA2t2_no_1_rvs_complex [cytoplasm]

2270. UREAt_no_1_fwd_complex_formation
   PAS_chr2-1_0055_folding [cell envelope] -> UREAt_no_1_fwd_complex [cytoplasm]

2271. PAS_chr2-1_0057_Post_translation_PSTA_sec_BIP_NEFS_complex
   38 H2O [cytoplasm] + 38 ATP [cytoplasm] + PAS_chr2-1_0057_translocate_3 [cytoplasm] -> 38 H+ [cytoplasm] + 38 Phosphate [cytoplasm] + 38 ADP [cytoplasm] + PAS_chr2-1_0057 [endoplasmic reticulum]

2272. PAS_chr2-1_0057_Signal peptidase
   H2O [cytoplasm] + PAS_chr2-1_0057_translocate_3 [cytoplasm] -> PAS_chr2-1_0057 [endoplasmic reticulum] + PAS_chr2-1_0057_sp [endoplasmic reticulum]

2273. PAS_chr2-1_0057_export sp to cytosol
   PAS_chr2-1_0057_sp [endoplasmic reticulum] -> PAS_chr2-1_0057_sp [cytoplasm]

2274. PAS_chr2-1_0057_M9_Survaliancecplx formation of misfoled protein_Yos9p_Hrd1p_Hrd3p
   8 Ubiquitin_for_Transfer [cytoplasm] + PAS_chr2-1_0057_M9_misf_G5 [endoplasmic reticulum] -> 8 Ubiquitin [cytoplasm] + PAS_chr2-1_0057_M9_misf_G6 [cytoplasm]

2275. PAS chr2-1 0057 M9 ERAD sec Dsk2p Rad23p Png1p Uba1p complex
   PAS_chr2-1_0057_M9_misf_G6 [cytoplasm] -> 4 N-Acetyl-D-glucosamine 1-phosphate [cytoplasm] + 14 D-Mannose [endoplasmic reticulum] + PAS_chr2-1_0057_misfolding [cytoplasm]

2276. PAS_chr2-1_0057_M8_COPII_common_ERGLA_Sec12p_Sar1p_Sec23p_Sec24p_Erv29p COPII formation
   PAS_chr2-1_0057_M8_COP_coated [endoplasmic reticulum] -> PAS_chr2-1_0057_M8_COP_coated [cytoplasm]

2277. PAS_chr2-1_0057_M8_COPII_common_ERGLA_Ypt1p_Uso1p_bug1p_Bet3p_Bet5p_Trs20p_Trs23p_Trs31p_Trs33p COPII fusion
   H2O [cytoplasm] + GTP [cytoplasm] + PAS_chr2-1_0057_M8_COP_coated [cytoplasm] -> H+ [cytoplasm] + Phosphate [cytoplasm] + GDP [cytoplasm] + PAS_chr2-1_0057_M8 [Golgi]

2278. PAS chr2-1 0057 M8 GNG G4 mature LDSV Arf1p Sec3p Sec5p Sec6p Sec8p Sec10p Sec15p Exo70p Exo84p Sec4p Chc1p Clc1p
   H2O [cytoplasm] + GTP [cytoplasm] + PAS_chr2-1_0057_M8_GNG_G4_mature [Golgi] -> H+ [cytoplasm] + Phosphate [cytoplasm] + GDP [cytoplasm] + PAS_chr2-1_0057_folding [cell envelope]

2279. NTP1_no_14_fwd_complex_formation
   PAS_chr2-1_0057_folding [cell envelope] -> NTP1_no_14_fwd_complex [cytoplasm]

2280. PAS_chr2-1_0065_Post_translation_PSTA_sec_BIP_NEFS_complex
   30 H2O [cytoplasm] + 30 ATP [cytoplasm] + PAS_chr2-1_0065_translocate_3 [cytoplasm] -> 30 H+ [cytoplasm] + 30 Phosphate [cytoplasm] + 30 ADP [cytoplasm] + PAS_chr2-1_0065 [endoplasmic reticulum]

2281. PAS_chr2-1_0065_Signal peptidase
   H2O [cytoplasm] + PAS_chr2-1_0065_translocate_3 [cytoplasm] -> PAS_chr2-1_0065 [endoplasmic reticulum] + PAS_chr2-1_0065_sp [endoplasmic reticulum]

2282. PAS_chr2-1_0065_export sp to cytosol
   PAS_chr2-1_0065_sp [endoplasmic reticulum] -> PAS_chr2-1_0065_sp [cytoplasm]

2283. PAS_chr2-1_0065_M9_Survaliancecplx formation of misfoled protein_Yos9p_Hrd1p_Hrd3p
   8 Ubiquitin_for_Transfer [cytoplasm] + PAS_chr2-1_0065_M9_misf_G5 [endoplasmic reticulum] -> 8 Ubiquitin [cytoplasm] + PAS_chr2-1_0065_M9_misf_G6 [cytoplasm]

2284. PAS chr2-1 0065 M9 ERAD sec Dsk2p Rad23p Png1p Uba1p complex
   PAS_chr2-1_0065_M9_misf_G6 [cytoplasm] -> 2 N-Acetyl-D-glucosamine 1-phosphate [cytoplasm] + 7 D-Mannose [endoplasmic reticulum] + PAS_chr2-1_0065_misfolding [cytoplasm]

2285. PAS_chr2-1_0065_M8_COPII_common_ERGLA_Sec12p_Sar1p_Sec23p_Sec24p_Erv29p COPII formation
   PAS_chr2-1_0065_M8_COP_coated [endoplasmic reticulum] -> PAS_chr2-1_0065_M8_COP_coated [cytoplasm]

2286. PAS_chr2-1_0065_M8_COPII_common_ERGLA_Ypt1p_Uso1p_bug1p_Bet3p_Bet5p_Trs20p_Trs23p_Trs31p_Trs33p COPII fusion
   H2O [cytoplasm] + GTP [cytoplasm] + PAS_chr2-1_0065_M8_COP_coated [cytoplasm] -> H+ [cytoplasm] + Phosphate [cytoplasm] + GDP [cytoplasm] + PAS_chr2-1_0065_M8 [Golgi]

2287. PAS chr2-1 0065 M8 GNG G4 mature LDSV Arf1p Sec3p Sec5p Sec6p Sec8p Sec10p Sec15p Exo70p Exo84p Sec4p Chc1p Clc1p
   H2O [cytoplasm] + GTP [cytoplasm] + PAS_chr2-1_0065_M8_GNG_G4_mature [Golgi] -> H+ [cytoplasm] + Phosphate [cytoplasm] + GDP [cytoplasm] + PAS_chr2-1_0065_folding [cell envelope]

2288. CHTNS_no_3_fwd_complex_formation
   PAS_chr2-1_0065_folding [cell envelope] -> CHTNS_no_3_fwd_complex [cytoplasm]

2289. PAS_chr2-1_0072_Post_translation_PSTA_sec_BIP_NEFS_complex
   12 H2O [cytoplasm] + 12 ATP [cytoplasm] + PAS_chr2-1_0072_translocate_3 [cytoplasm] -> 12 H+ [cytoplasm] + 12 Phosphate [cytoplasm] + 12 ADP [cytoplasm] + PAS_chr2-1_0072 [endoplasmic reticulum]

2290. PAS_chr2-1_0072_Signal peptidase
   H2O [cytoplasm] + PAS_chr2-1_0072_translocate_3 [cytoplasm] -> PAS_chr2-1_0072 [endoplasmic reticulum] + PAS_chr2-1_0072_sp [endoplasmic reticulum]

2291. PAS_chr2-1_0072_export sp to cytosol
   PAS_chr2-1_0072_sp [endoplasmic reticulum] -> PAS_chr2-1_0072_sp [cytoplasm]

2292. PAS_chr2-1_0072_ERADM_sec_Sbh1p_Sss1p_Ssh1p_Cdc48p_Ubx2p_Ufd1p_Npl4p_complex
   8 Ubiquitin_for_Transfer [cytoplasm] + PAS_chr2-1_0072_misf_G5 [endoplasmic reticulum] -> 8 Ubiquitin [cytoplasm] + PAS_chr2-1_0072_misf_G6 [cytoplasm]

2293. PAS_chr2-1_0072_COPII_common_ERGLA_Sec12p_Sar1p_Sec23p_Sec24p_Erv29p COPII formation
   PAS_chr2-1_0072_COP_coated [endoplasmic reticulum] -> PAS_chr2-1_0072_COP_coated [cytoplasm]

2294. PAS_chr2-1_0072_COPII_common_ERGLA_Ypt1p_Uso1p_bug1p_Bet3p_Bet5p_Trs20p_Trs23p_Trs31p_Trs33p COPII fusion
   H2O [cytoplasm] + GTP [cytoplasm] + PAS_chr2-1_0072_COP_coated [cytoplasm] -> H+ [cytoplasm] + Phosphate [cytoplasm] + GDP [cytoplasm] + PAS_chr2-1_0072 [Golgi]

2295. PAS chr2-1 0072 mature GLER COPI formation Arf1p Gea2p Rer1p Erd2p Cop1p Sec26p Sec27p Sec21p Ret2p Sec28p Ret3p
   2 H2O [cytoplasm] + 2 GTP [cytoplasm] + PAS_chr2-1_0072_mature [Golgi] -> 2 H+ [cytoplasm] + 2 Phosphate [cytoplasm] + 2 GDP [cytoplasm] + PAS_chr2-1_0072_mature_COPI_G1 [cytoplasm]

2296. PAS chr2-1 0072 mature GLER COPI uncoating and fission Rer1p Ret2p Cop1p Sec27p Sec21p Bet1p
   PAS_chr2-1_0072_mature_COPI_G1 [cytoplasm] -> PAS_chr2-1_0072_mature [endoplasmic reticulum]

2297. PAS_chr2-1_0072_mature_GLER3_final demand
   PAS_chr2-1_0072_mature [endoplasmic reticulum] -> PAS_chr2-1_0072_folding [endoplasmic reticulum membrane]

2298. DESAT182_no_1_fwd_complex_formation
   PAS_chr2-1_0072_folding [endoplasmic reticulum membrane] -> DESAT182_no_1_fwd_complex [cytoplasm]

2299. HXDCEALR_no_1_fwd_complex_formation
   PAS_chr2-1_0072_folding [endoplasmic reticulum membrane] -> HXDCEALR_no_1_fwd_complex [cytoplasm]

2300. HXDCEALR_no_1_rvs_complex_formation
   PAS_chr2-1_0072_folding [endoplasmic reticulum membrane] -> HXDCEALR_no_1_rvs_complex [cytoplasm]

2301. DESAT18_2_no_1_fwd_complex_formation
   PAS_chr2-1_0072_folding [endoplasmic reticulum membrane] -> DESAT18_2_no_1_fwd_complex [cytoplasm]

2302. DESAT16_no_1_fwd_complex_formation
   PAS_chr2-1_0072_folding [endoplasmic reticulum membrane] -> DESAT16_no_1_fwd_complex [cytoplasm]

2303. DESAT18_no_1_fwd_complex_formation
   PAS_chr2-1_0072_folding [endoplasmic reticulum membrane] -> DESAT18_no_1_fwd_complex [cytoplasm]

2304. FCYTDESAT18_no_2_fwd_complex_formation
   PAS_chr2-1_0072_folding [endoplasmic reticulum membrane] -> FCYTDESAT18_no_2_fwd_complex [cytoplasm]

2305. Importing PAS_chr2-1_0089 into m
   PAS_chr2-1_0089_peptide [cytoplasm] -> PAS_chr2-1_0089_peptide [mitochondrion]

2306. export PAS_chr2-1_0089 subunit from m
   PAS_chr2-1_0089_subunit [mitochondrion] -> PAS_chr2-1_0089_subunit [cytoplasm]

2307. export PAS_chr2-1_0089 subunit from m
   PAS_chr2-1_0089_subunit [mitochondrion] -> PAS_chr2-1_0089_subunit [cytoplasm]

2308. Importing PAS_chr2-1_0090 into m
   PAS_chr2-1_0090_peptide [cytoplasm] -> PAS_chr2-1_0090_peptide [mitochondrion]

2309. export PAS_chr2-1_0090 subunit from m
   PAS_chr2-1_0090_subunit [mitochondrion] -> PAS_chr2-1_0090_subunit [cytoplasm]

2310. export PAS_chr2-1_0090 subunit from m
   PAS_chr2-1_0090_subunit [mitochondrion] -> PAS_chr2-1_0090_subunit [cytoplasm]

2311. Importing PAS_chr2-1_0100 into n
   PAS_chr2-1_0100_peptide [cytoplasm] -> PAS_chr2-1_0100_peptide [nucleus]

2312. export PAS_chr2-1_0100 subunit from n
   PAS_chr2-1_0100_subunit [nucleus] -> PAS_chr2-1_0100_subunit [cytoplasm]

2313. export PAS_chr2-1_0100 subunit from n
   PAS_chr2-1_0100_subunit [nucleus] -> PAS_chr2-1_0100_subunit [cytoplasm]

2314. PAS_chr2-1_0103 Signal peptidase
   H2O [cytoplasm] + PAS_chr2-1_0103_translocate_3 [cytoplasm] -> PAS_chr2-1_0103 [endoplasmic reticulum] + PAS_chr2-1_0103_sp [endoplasmic reticulum]

2315. PAS_chr2-1_0103_export sp to cytosol
   PAS_chr2-1_0103_sp [endoplasmic reticulum] -> PAS_chr2-1_0103_sp [cytoplasm]

2316. PAS_chr2-1_0103_DSB_M9_Survaliancecplx formation of misfoled protein_Yos9p_Hrd1p_Hrd3p
   8 Ubiquitin_for_Transfer [cytoplasm] + PAS_chr2-1_0103_DSB_M9_misf_G5 [endoplasmic reticulum] -> 8 Ubiquitin [cytoplasm] + PAS_chr2-1_0103_DSB_M9_misf_G6 [cytoplasm]

2317. PAS chr2-1 0103 DSB M9 ERAD sec Dsk2p Rad23p Png1p Uba1p complex
   PAS_chr2-1_0103_DSB_M9_misf_G6 [cytoplasm] -> 2 N-Acetyl-D-glucosamine 1-phosphate [cytoplasm] + 7 D-Mannose [endoplasmic reticulum] + PAS_chr2-1_0103_misfolding [cytoplasm]

2318. PAS_chr2-1_0103_DSB_M8_COPII_common_ERGLA_Sec12p_Sar1p_Sec23p_Sec24p_Erv29p COPII formation
   PAS_chr2-1_0103_DSB_M8_COP_coated [endoplasmic reticulum] -> PAS_chr2-1_0103_DSB_M8_COP_coated [cytoplasm]

2319. PAS_chr2-1_0103_DSB_M8_COPII_common_ERGLA_Ypt1p_Uso1p_Bet3p_Bet5p_Trs20p_Trs23p_Trs31p_Trs33p COPII fusion
   H2O [cytoplasm] + GTP [cytoplasm] + PAS_chr2-1_0103_DSB_M8_COP_coated [cytoplasm] -> H+ [cytoplasm] + Phosphate [cytoplasm] + GDP [cytoplasm] + PAS_chr2-1_0103_DSB_M8 [Golgi]

2320. PAS chr2-1 0103 DSB M8 GNG G4 mature HDSVI Arf1p Pep12p Swa2p Chc1p Clc1p Apl4p Apl2p Apm1p Aps1p
   H2O [cytoplasm] + GTP [cytoplasm] + PAS_chr2-1_0103_DSB_M8_GNG_G4_mature [Golgi] -> H+ [cytoplasm] + Phosphate [cytoplasm] + GDP [cytoplasm] + PAS_chr2-1_0103_DSB_M8_GNG_G4_mature [cell envelope]

2321. PAS chr2-1 0103 DSB M8 GNG G4 mature HDSVII Vps1p Chc1p Clc1p
   H2O [cytoplasm] + GTP [cytoplasm] + PAS_chr2-1_0103_DSB_M8_GNG_G4_mature [cell envelope] -> H+ [cytoplasm] + Phosphate [cytoplasm] + GDP [cytoplasm] + PAS_chr2-1_0103_folding [extracellular]

2322. ACP1e_no_1_fwd_complex_formation
   PAS_chr2-1_0103_folding [extracellular] -> ACP1e_no_1_fwd_complex [cytoplasm]

2323. THMDPe_no_1_fwd_complex_formation
   PAS_chr2-1_0103_folding [extracellular] -> THMDPe_no_1_fwd_complex [cytoplasm]

2324. THMPe_no_1_fwd_complex_formation
   PAS_chr2-1_0103_folding [extracellular] -> THMPe_no_1_fwd_complex [cytoplasm]

2325. Importing PAS_chr2-1_0111 into m
   PAS_chr2-1_0111_peptide [cytoplasm] -> PAS_chr2-1_0111_peptide [mitochondrion]

2326. export PAS_chr2-1_0111 subunit from m
   PAS_chr2-1_0111_subunit [mitochondrion] -> PAS_chr2-1_0111_subunit [cytoplasm]

2327. export PAS_chr2-1_0111 subunit from m
   PAS_chr2-1_0111_subunit [mitochondrion] -> PAS_chr2-1_0111_subunit [cytoplasm]

2328. Importing PAS_chr2-1_0120 into m
   PAS_chr2-1_0120_peptide [cytoplasm] -> PAS_chr2-1_0120_peptide [mitochondrion]

2329. export PAS_chr2-1_0120 subunit from m
   PAS_chr2-1_0120_subunit [mitochondrion] -> PAS_chr2-1_0120_subunit [cytoplasm]

2330. export PAS_chr2-1_0120 subunit from m
   PAS_chr2-1_0120_subunit [mitochondrion] -> PAS_chr2-1_0120_subunit [cytoplasm]

2331. Importing PAS_chr2-1_0123 into m
   PAS_chr2-1_0123_peptide [cytoplasm] -> PAS_chr2-1_0123_peptide [mitochondrion]

2332. export PAS_chr2-1_0123 subunit from m
   PAS_chr2-1_0123_subunit [mitochondrion] -> PAS_chr2-1_0123_subunit [cytoplasm]

2333. export PAS_chr2-1_0123 subunit from m
   PAS_chr2-1_0123_subunit [mitochondrion] -> PAS_chr2-1_0123_subunit [cytoplasm]

2334. Importing PAS_chr2-1_0125 into n
   PAS_chr2-1_0125_peptide [cytoplasm] -> PAS_chr2-1_0125_peptide [nucleus]

2335. export PAS_chr2-1_0125 subunit from n
   PAS_chr2-1_0125_subunit [nucleus] -> PAS_chr2-1_0125_subunit [cytoplasm]

2336. export PAS_chr2-1_0125 subunit from n
   PAS_chr2-1_0125_subunit [nucleus] -> PAS_chr2-1_0125_subunit [cytoplasm]

2337. PAS_chr2-1_0129_Post_translation_PSTA_sec_BIP_NEFS_complex
   15 H2O [cytoplasm] + 15 ATP [cytoplasm] + PAS_chr2-1_0129_translocate_3 [cytoplasm] -> 15 H+ [cytoplasm] + 15 Phosphate [cytoplasm] + 15 ADP [cytoplasm] + PAS_chr2-1_0129 [endoplasmic reticulum]

2338. PAS_chr2-1_0129_Signal peptidase
   H2O [cytoplasm] + PAS_chr2-1_0129_translocate_3 [cytoplasm] -> PAS_chr2-1_0129 [endoplasmic reticulum] + PAS_chr2-1_0129_sp [endoplasmic reticulum]

2339. PAS_chr2-1_0129_export sp to cytosol
   PAS_chr2-1_0129_sp [endoplasmic reticulum] -> PAS_chr2-1_0129_sp [cytoplasm]

2340. PAS_chr2-1_0129_OG_M1_Survaliancecplx formation of misfoled protein_Yos9p_Hrd1p_Hrd3p
   8 Ubiquitin_for_Transfer [cytoplasm] + PAS_chr2-1_0129_OG_M1_misf_G5 [endoplasmic reticulum] -> 8 Ubiquitin [cytoplasm] + PAS_chr2-1_0129_OG_M1_misf_G6 [cytoplasm]

2341. PAS chr2-1 0129 OG M1 ERAD sec Dsk2p Rad23p Png1p Uba1p complex
   PAS_chr2-1_0129_OG_M1_misf_G6 [cytoplasm] -> D-Mannose [endoplasmic reticulum] + PAS_chr2-1_0129_misfolding [cytoplasm]

2342. PAS_chr2-1_0129_OG_M1_COPII_common_ERGLA_Sec12p_Sar1p_Sec23p_Sec24p_Erv29p COPII formation
   PAS_chr2-1_0129_OG_M1_COP_coated [endoplasmic reticulum] -> PAS_chr2-1_0129_OG_M1_COP_coated [cytoplasm]

2343. PAS_chr2-1_0129_OG_M1_COPII_common_ERGLA_Ypt1p_Uso1p_bug1p_Bet3p_Bet5p_Trs20p_Trs23p_Trs31p_Trs33p COPII fusion
   H2O [cytoplasm] + GTP [cytoplasm] + PAS_chr2-1_0129_OG_M1_COP_coated [cytoplasm] -> H+ [cytoplasm] + Phosphate [cytoplasm] + GDP [cytoplasm] + PAS_chr2-1_0129_OG_M1 [Golgi]

2344. PAS chr2-1 0129 OG M1 GOG G1 mature LDSV Arf1p Sec3p Sec5p Sec6p Sec8p Sec10p Sec15p Exo70p Exo84p Sec4p Chc1p Clc1p
   H2O [cytoplasm] + GTP [cytoplasm] + PAS_chr2-1_0129_OG_M1_GOG_G1_mature [Golgi] -> H+ [cytoplasm] + Phosphate [cytoplasm] + GDP [cytoplasm] + PAS_chr2-1_0129_folding [cell envelope]

2345. ABUTt2r_no_1_fwd_complex_formation
   PAS_chr2-1_0129_folding [cell envelope] -> ABUTt2r_no_1_fwd_complex [cytoplasm]

2346. ABUTt2r_no_1_rvs_complex_formation
   PAS_chr2-1_0129_folding [cell envelope] -> ABUTt2r_no_1_rvs_complex [cytoplasm]

2347. ALAt2r_no_3_fwd_complex_formation
   PAS_chr2-1_0129_folding [cell envelope] -> ALAt2r_no_3_fwd_complex [cytoplasm]

2348. ALAt2r_no_3_rvs_complex_formation
   PAS_chr2-1_0129_folding [cell envelope] -> ALAt2r_no_3_rvs_complex [cytoplasm]

2349. GLYt2r_no_3_fwd_complex_formation
   PAS_chr2-1_0129_folding [cell envelope] -> GLYt2r_no_3_fwd_complex [cytoplasm]

2350. GLYt2r_no_3_rvs_complex_formation
   PAS_chr2-1_0129_folding [cell envelope] -> GLYt2r_no_3_rvs_complex [cytoplasm]

Subsystem: Transport